AGORA2 Escherichia coli O55 H7 str CB9615, a genome-scale metabolic model of Escherichia coli O55 H7 str CB9615: subsystems with one or two reactions

Carbon fixation pathways in prokaryotes
1. 3-Hydroxypropionyl-CoA hydro-lyase
   3-hydroxypropanoyl-CoA(4-) <-> H2O + acryloyl-CoA(4-)  (cytosol)
   Genes: G2583_RS23905 or G2583_RS14795

Benzoate degradation
1. 3-oxoadipyl-CoA thiolase, EC 2.3.1.174
   CoA + 3-Oxoadipyl-CoA -> Acetyl-CoA + Succinyl-CoA  (cytosol)

Aminobenzoate degradation
1. 4-Nitrophenyl phosphate phosphohydrolase, EC 3.1.3.1, 3.1.3.2, 3.1.3.41
   4-nitrophenyl phosphate(2-) + H2O -> H+ + phosphate + 4-Hydroxynitrobenzene, p-Nitrophenol  (cytosol)
   Genes: G2583_RS02470
2. Acylamide aminohydrolase, EC 3.5.1.4
   Benzamide + H2O -> benzoate + Ammonium  (cytosol)
   Genes: G2583_RS01295

Beta-alanine metabolism
1. Aminobutyraldehyde Dehydrogenase, EC 1.2.1.-, 1.2.1.19, 1.2.1.3
   4-Aminobutanal + H2O + NAD+ -> 4-Aminobutanoate + 2 H+ + NADH  (cytosol)
   Genes: G2583_RS09200
2. Aspartate 1-Decarboxylase, EC 4.1.1.11, 4.1.1.15
   L-aspartate + H+ -> beta-alanine + CO2  (cytosol)
   Genes: 701177.3.136.peg

Transport, extracellular
1. Benzamide diffusion extracellular to periplasm
   Benzamide [extracellular space] <-> Benzamide [periplasm]

C5-branched dibasic acid metabolism
1. Citramalate lyase
   (S)-Citramalate -> Acetate + Pyruvate  (cytosol)

Biosynthesis of siderophore group nonribosomal peptides
1. isochorismatase, EC 3.3.2.1
   H2O + Isochorismate -> 2,3-Dihydro-2,3-dihydroxybenzoate + Pyruvate  (cytosol)
   Genes: G2583_RS03840
2. 2,3-dihydro-2,3-dihydroxybenzoate dehydrogenase, EC 1.3.1.28
   2,3-Dihydro-2,3-dihydroxybenzoate + NAD+ <-> 2,3-Dihydroxybenzoate + H+ + NADH  (cytosol)
   Genes: G2583_RS03845

Nucleotide sugar metabolism
1. Glucose-1-Phosphate Thymidylyltransferase, EC 2.7.7.24
   dTTP + D-Glucose 1-phosphate + H+ -> dTDP-glucose(2-) + Diphosphate  (cytosol)
   Genes: G2583_RS23610
2. DTDPglucose 4, 6-Dehydratase, EC 4.2.1.46
   dTDP-glucose(2-) -> dTDP-4-dehydro-6-deoxy-alpha-D-glucose(2-) + H2O  (cytosol)
   Genes: G2583_RS23605

Heparan sulfate degradation
1. B-galactosidase (Lactulose)
   H2O + Lactulose -> D-Fructose + D-Galactose  (cytosol)
   Genes: 701177.3.444_12.peg

tRNA Charging
1. glutamyl-tRNA reductase, EC 1.2.1.70
   L-Glutamyl-tRNA(Glu) + H+ + NADPH -> L-Glutamate 1-semialdehyde + NADP+ + tRNA (Glu)  (cytosol)
   Genes: G2583_RS07530
2. Glutamyl-tRNA synthetase, EC 6.1.1.17
   ATP + L-glutamate + tRNA (Glu) -> AMP + L-Glutamyl-tRNA(Glu) + Diphosphate  (cytosol)
   Genes: G2583_RS15090

Miscellaneous
1. Carboxylic Acid Dissociation, EC 4.2.1.1
   CO2 + H2O <-> H+ + Bicarbonate  (cytosol)
   Genes: G2583_RS00660 or G2583_RS02250

Squalene and cholesterol synthesis
1. Isopentenyl-Diphosphate D-Isomerase, EC 5.3.3.2
   Isopentenyl diphosphate <-> Dimethylallyl diphosphate  (cytosol)
   Genes: G2583_RS18215

Oxidative phosphorylation
1. Inorganic Diphosphatase, EC 3.6.1.1
   H2O + Diphosphate -> H+ + 2 phosphate  (cytosol)
   Genes: G2583_RS26020

Selenoamino acid metabolism
1. Selenophosphate Synthase, EC 2.7.9.3
   ATP + H2O + Selenide -> AMP + phosphate + Selenophosphate  (cytosol)
   Genes: G2583_RS11310

Naphthalene degradation
1. Acetyl-CoA:acetoacetyl-CoA transferase, alpha subunit (EC 2.8.3.8), EC 2.8.3.-
   Naphthyl-2-methyl-succinic acid + Succinyl-CoA <-> Naphthyl-2-methyl-succinyl-CoA + Succinate  (cytosol)
   Genes: G2583_RS10675 and G2583_RS10675